One subsystem of AGORA 1.03 Clostridium hylemonae DSM 15053, a genome-scale metabolic model of Clostridium hylemonae DSM 15053: 141 reactions and 157 genes (part 2 of 2).

- ATP [cytosol] + Water [cytosol] + Hg2+ [cytosol] -> ADP [cytosol] + proton [cytosol] + Hg2+ [extracellular space] + hydrogenphosphate [cytosol]. Mercury (Hg+2) ABC transporter, encoded by 553973.6.peg.1068 or (553973.6.peg.2755 and 553973.6.peg.2757) or 553973.6.peg.357.
- proton [extracellular space] + L-histidine [extracellular space] <-> proton [cytosol] + L-histidine [cytosol]. L-histidine reversible transport via proton symport, no gene assigned.
- Hypoxanthine [extracellular space] <-> Hypoxanthine [cytosol]. Hypoxanthine Transport, encoded by 553973.6.peg.151 or 553973.6.peg.2504.
- ATP [cytosol] + Water [cytosol] + L-isoleucine [extracellular space] -> ADP [cytosol] + proton [cytosol] + L-isoleucine [cytosol] + hydrogenphosphate [cytosol]. L-isoleucine transport via ABC system, encoded by 553973.6.peg.2202.
- proton [extracellular space] + L-isoleucine [extracellular space] <-> proton [cytosol] + L-isoleucine [cytosol]. L-isoleucine reversible transport via proton symport, encoded by 553973.6.peg.368.
- ATP [cytosol] + Water [cytosol] + Isethionic acid [extracellular space] -> ADP [cytosol] + proton [cytosol] + Isethionic acid [cytosol] + hydrogenphosphate [cytosol]. isethionate transport via ABC system, encoded by 553973.6.peg.1154.
- proton [extracellular space] + Isobutyrate, 2-Methylpropanoate [extracellular space] <-> proton [cytosol] + Isobutyrate, 2-Methylpropanoate [cytosol]. Isobutyrate transport via proton symport, no gene assigned.
- proton [extracellular space] + Isocaproate [extracellular space] <-> proton [cytosol] + Isocaproate [cytosol]. Isocaproate transport via proton symport, no gene assigned.
- proton [extracellular space] + Isovalerate, 3-Methylbutanoate [extracellular space] <-> proton [cytosol] + Isovalerate, 3-Methylbutanoate [cytosol]. Isovalerate transport via proton symport, no gene assigned.
- lithocholate [cytosol] + proton [cytosol] <-> lithocholate [extracellular space] + proton [extracellular space]. Lithocholate exporter, encoded by 553973.6.peg.2604.
- L-cysteate(1-) [extracellular space] + ATP [cytosol] + Water [cytosol] -> L-cysteate(1-) [cytosol] + ADP [cytosol] + proton [cytosol] + hydrogenphosphate [cytosol]. L-cysteate transport via ABC system, encoded by 553973.6.peg.1154.
- ATP [cytosol] + Water [cytosol] + L-leucine [extracellular space] -> ADP [cytosol] + proton [cytosol] + L-leucine [cytosol] + hydrogenphosphate [cytosol]. L-leucine transport via ABC system, encoded by 553973.6.peg.2202.
- proton [extracellular space] + L-leucine [extracellular space] <-> proton [cytosol] + L-leucine [cytosol]. L-leucine reversible transport via proton symport, encoded by 553973.6.peg.368.
- proton [extracellular space] + L-lysinium(1+) [cytosol] <-> proton [cytosol] + L-lysinium(1+) [extracellular space]. L-lysine transport out via proton antiport reversible, encoded by 553973.6.peg.2822.
- proton [extracellular space] + (S)-lactate [extracellular space] <-> proton [cytosol] + (S)-lactate [cytosol]. L-Lactate Reversible Transport via Proton Symport, encoded by 553973.6.peg.2137.
- ATP [cytosol] + Water [cytosol] + Maltohexaose [extracellular space] -> ADP [cytosol] + proton [cytosol] + Maltohexaose [cytosol] + hydrogenphosphate [cytosol]. maltohexaose transport via ABC system, encoded by 553973.6.peg.1463 or 553973.6.peg.3092.
- ATP [cytosol] + Water [cytosol] + maltotriose [extracellular space] -> ADP [cytosol] + proton [cytosol] + maltotriose [cytosol] + hydrogenphosphate [cytosol]. Maltotriose transport via ABC system (EC 3.6.3), encoded by 553973.6.peg.1463 and 553973.6.peg.3092.
- ATP [cytosol] + Water [cytosol] + Maltose [extracellular space] -> ADP [cytosol] + proton [cytosol] + Maltose [cytosol] + hydrogenphosphate [cytosol]. maltose transport via ABC system (EC 3.6.3.19), encoded by 553973.6.peg.1355 or 553973.6.peg.1392 or (553973.6.peg.1461 and 553973.6.peg.1463 and 553973.6.peg.3092) or 553973.6.peg.1666 or (553973.6.peg.3010 and 553973.6.peg.430 and 553973.6.peg.431) or (553973.6.peg.3010 and 553973.6.peg.430 and 553973.6.peg.641).
- ATP [cytosol] + Water [cytosol] + mannotriose (beta-1,4) [extracellular space] -> ADP [cytosol] + proton [cytosol] + mannotriose (beta-1,4) [cytosol] + hydrogenphosphate [cytosol]. mannotriose transport via ABC transporter, no gene assigned.
- ATP [cytosol] + Water [cytosol] + L-methionyl-L-alanine [extracellular space] -> ADP [cytosol] + proton [cytosol] + L-methionyl-L-alanine [cytosol] + hydrogenphosphate [cytosol]. L-methionyl-L-alanine transport via ABC system, encoded by 553973.6.peg.117 or (553973.6.peg.1290 and 553973.6.peg.1294) or (553973.6.peg.1308 and 553973.6.peg.1309 and 553973.6.peg.1312) or (553973.6.peg.1407 and 553973.6.peg.1408 and 553973.6.peg.1411) or 553973.6.peg.3596 or (553973.6.peg.705 and 553973.6.peg.707).
- ATP [cytosol] + Water [cytosol] + D-Methionine [extracellular space] -> ADP [cytosol] + proton [cytosol] + D-Methionine [cytosol] + hydrogenphosphate [cytosol]. D-methionine transport via ABC system, encoded by 553973.6.peg.2541 and 553973.6.peg.2542.
- ATP [cytosol] + Water [cytosol] + L-Methionine Sulfoxide [extracellular space] -> ADP [cytosol] + proton [cytosol] + L-Methionine Sulfoxide [cytosol] + hydrogenphosphate [cytosol]. L-methionine S-oxide transport via ABC system, encoded by 553973.6.peg.2541 and 553973.6.peg.2542.
- L-Methionine Sulfoxide + Reduced thioredoxin <-> Water + L-methionine + Oxidized thioredoxin in the cytosol. L-methionine-S-oxide reductase, reversible, encoded by 553973.6.peg.741.
- ATP [cytosol] + Water [cytosol] + L-methionine-R-sulfoxide [extracellular space] -> ADP [cytosol] + proton [cytosol] + L-methionine-R-sulfoxide [cytosol] + hydrogenphosphate [cytosol]. L-methionine R-oxide transport via ABC system, encoded by 553973.6.peg.2541 and 553973.6.peg.2542.
- ATP [cytosol] + Water [cytosol] + L-methionine [extracellular space] -> ADP [cytosol] + proton [cytosol] + L-methionine [cytosol] + hydrogenphosphate [cytosol]. L-methionine transport via ABC system, encoded by 553973.6.peg.2541 and 553973.6.peg.2542.
- ATP [cytosol] + Water [cytosol] + Mn2+ [extracellular space] -> ADP [cytosol] + proton [cytosol] + Mn2+ [cytosol] + hydrogenphosphate [cytosol]. manganese transport via ABC system (EC 3.6.3.35), no gene assigned.
- ATP [cytosol] + Water [cytosol] + 3-(n-Morpholino)Propanesulfonic Acid [extracellular space] -> ADP [cytosol] + proton [cytosol] + 3-(n-Morpholino)Propanesulfonic Acid [cytosol] + hydrogenphosphate [cytosol]. MOPS transport via ABC system, encoded by 553973.6.peg.1154.
- ATP [cytosol] + Water [cytosol] + methanesulfonate [extracellular space] -> ADP [cytosol] + proton [cytosol] + methanesulfonate [cytosol] + hydrogenphosphate [cytosol]. methanesulfonate transport via ABC system (periplasm), encoded by 553973.6.peg.1154.
- proton [cytosol] + Nicotinate [cytosol] <-> proton [extracellular space] + Nicotinate [extracellular space]. Nicotinic acid transport by proton symport reversible, no gene assigned.
- proton [extracellular space] + Sodium [cytosol] <-> proton [cytosol] + Sodium [extracellular space]. Sodium Proton Antiporter (H:Na Is 1:1), encoded by 553973.6.peg.154 or 553973.6.peg.154 or 553973.6.peg.2909 or 553973.6.peg.2909 or 553973.6.peg.2923 or 553973.6.peg.2923.
- Ammonium [extracellular space] <-> Ammonium [cytosol]. Transport of Ammonium ion, encoded by 553973.6.peg.1834.
- NMN [extracellular space] -> NMN [cytosol]. NMN permease, encoded by 553973.6.peg.2712.
- ATP [cytosol] + Water [cytosol] + Nitrate [extracellular space] -> ADP [cytosol] + proton [cytosol] + Nitrate [cytosol] + hydrogenphosphate [cytosol]. nitrate transport via ABC system, encoded by 553973.6.peg.1155.
- Nitrite [cytosol] + Nitrate [extracellular space] -> Nitrite [extracellular space] + Nitrate [cytosol]. nitrate transport in via nitrite antiport, no gene assigned.
- O2 [extracellular space] <-> O2 [cytosol]. O2 Transport (Diffusion), no gene assigned.
- oxalate(2-) [cytosol] -> oxalate(2-) [extracellular space]. Oxalate secretion by diffusion, no gene assigned.
- ATP [cytosol] + Water [cytosol] + Lead [cytosol] -> ADP [cytosol] + proton [cytosol] + Lead [extracellular space] + hydrogenphosphate [cytosol]. Lead (Pb+2) ABC transporter, encoded by 553973.6.peg.1068 or (553973.6.peg.2755 and 553973.6.peg.2757) or 553973.6.peg.357.
- proton [extracellular space] + L-phenylalanine [extracellular space] <-> proton [cytosol] + L-phenylalanine [cytosol]. L-phenylalanine reversible transport via proton symport, no gene assigned.
- ATP [cytosol] + Water [cytosol] + hydrogenphosphate [extracellular space] -> ADP [cytosol] + proton [cytosol] + 2 hydrogenphosphate [cytosol]. phosphate transport via ABC system (EC 3.6.3.27), encoded by 553973.6.peg.1039 and 553973.6.peg.1040 and 553973.6.peg.1041 and 553973.6.peg.1042.
- 3 Sodium [extracellular space] + hydrogenphosphate [extracellular space] -> 3 Sodium [cytosol] + hydrogenphosphate [cytosol]. PIt7ir, encoded by 553973.6.peg.1065 or 553973.6.peg.2170 or 553973.6.peg.2500.
- Sodium [extracellular space] + (R)-Pantothenate [extracellular space] -> Sodium [cytosol] + (R)-Pantothenate [cytosol]. Pantothenate sodium symporter, encoded by 553973.6.peg.1440.
- proton [cytosol] + propionate [cytosol] <-> proton [extracellular space] + propionate [extracellular space]. Propionate transport via proton symport reversible, no gene assigned.
- ATP [cytosol] + Water [cytosol] + L-proline [extracellular space] -> ADP [cytosol] + proton [cytosol] + hydrogenphosphate [cytosol] + L-proline [cytosol]. L-proline transport via ABC system, encoded by 553973.6.peg.3195 or 553973.6.peg.437.
- Sodium [extracellular space] + L-proline [extracellular space] <-> Sodium [cytosol] + L-proline [cytosol]. proline transporter, encoded by 553973.6.peg.2480.
- ATP [cytosol] + Water [cytosol] + Putrescine [extracellular space] -> ADP [cytosol] + proton [cytosol] + hydrogenphosphate [cytosol] + Putrescine [cytosol]. Putrescine-ABC transport (EC 3.6.3.31), encoded by 553973.6.peg.2043 and 553973.6.peg.2044 and 553973.6.peg.2045.
- Pyridoxal [extracellular space] <-> Pyridoxal [cytosol]. Transport of Pyridoxal, no gene assigned.
- ATP [cytosol] + Water [cytosol] + Raffinose [extracellular space] -> ADP [cytosol] + proton [cytosol] + hydrogenphosphate [cytosol] + Raffinose [cytosol]. raffinose transport via ABC system (import), no gene assigned.
- proton [extracellular space] + Riboflavin [extracellular space] <-> proton [cytosol] + Riboflavin [cytosol]. riboflavin transport in via proton symport reversible, encoded by 553973.6.peg.3514 or 553973.6.peg.829.
- proton [extracellular space] + L-serine [extracellular space] <-> proton [cytosol] + L-serine [cytosol]. L-serine reversible transport via proton symport, no gene assigned.
- proton [extracellular space] + sulfate [extracellular space] <-> proton [cytosol] + sulfate [cytosol]. sulfate transport in via proton symport, no gene assigned.
- ATP [cytosol] + Water [cytosol] + Spermidine [extracellular space] -> ADP [cytosol] + proton [cytosol] + hydrogenphosphate [cytosol] + Spermidine [cytosol]. spermidine transport via ABC system (EC 3.6.3.31), encoded by 553973.6.peg.2043 and 553973.6.peg.2044 and 553973.6.peg.2045.
- ATP [cytosol] + Water [cytosol] + Stachyose [extracellular space] -> ADP [cytosol] + proton [cytosol] + hydrogenphosphate [cytosol] + Stachyose [cytosol]. stachyose transport via ABC system (import), no gene assigned.
- proton [extracellular space] + Sucrose [extracellular space] -> proton [cytosol] + Sucrose [cytosol]. sucrose transport in via proton symport, no gene assigned.
- ATP [cytosol] + Water [cytosol] + sulfoacetate [extracellular space] -> ADP [cytosol] + proton [cytosol] + hydrogenphosphate [cytosol] + sulfoacetate [cytosol]. sulfoacetate transport via ABC system, encoded by 553973.6.peg.1154.
- ATP [cytosol] + Water [cytosol] + Taurine [extracellular space] -> ADP [cytosol] + proton [cytosol] + hydrogenphosphate [cytosol] + Taurine [cytosol]. taurine transport via ABC system (EC 3.6.3.36), encoded by 553973.6.peg.1154 and 553973.6.peg.1155.
- ATP [cytosol] + Water [cytosol] + Thiamin [extracellular space] -> ADP [cytosol] + proton [cytosol] + hydrogenphosphate [cytosol] + Thiamin [cytosol]. thiamine transport via ABC system, encoded by 553973.6.peg.539.
- proton [cytosol] + Thiamin [extracellular space] <-> proton [extracellular space] + Thiamin [cytosol]. Thiamine Transport in via Proton Antiport, encoded by 553973.6.peg.1654 or (553973.6.peg.2128 and 553973.6.peg.2130) or 553973.6.peg.2656.
- proton [extracellular space] + L-threonine [extracellular space] <-> proton [cytosol] + L-threonine [cytosol]. L-threonine reversible transport via proton symport, no gene assigned.
- proton [extracellular space] + trimethylamine [extracellular space] <-> proton [cytosol] + trimethylamine [cytosol]. Trimethylamine transport via proton symport, reversible, no gene assigned.
- proton [extracellular space] + L-tryptophan [extracellular space] <-> proton [cytosol] + L-tryptophan [cytosol]. L-tryptophan reversible transport via proton symport, no gene assigned.
- proton [extracellular space] + L-tyrosine [extracellular space] <-> proton [cytosol] + L-tyrosine [cytosol]. L-tyrosine reversible transport via proton symport, no gene assigned.
- proton [extracellular space] + uracil [extracellular space] -> proton [cytosol] + uracil [cytosol]. uracil transport in via proton symport, encoded by 553973.6.peg.1368 or 553973.6.peg.1654 or (553973.6.peg.2128 and 553973.6.peg.2130) or 553973.6.peg.2656.
- Urea [extracellular space] <-> Urea [cytosol]. Urea Transport via Facilitate Diffusion, no gene assigned.
- ATP [cytosol] + Water [cytosol] + L-valine [extracellular space] -> ADP [cytosol] + proton [cytosol] + hydrogenphosphate [cytosol] + L-valine [cytosol]. L-valine transport via ABC system, encoded by 553973.6.peg.2202.
- proton [extracellular space] + L-valine [extracellular space] <-> proton [cytosol] + L-valine [cytosol]. L-valine reversible transport via proton symport, encoded by 553973.6.peg.368.
- proton [extracellular space] + Xanthine [extracellular space] -> proton [cytosol] + Xanthine [cytosol]. xanthine transport in via proton symport, encoded by 553973.6.peg.175.
- ATP [cytosol] + Water [cytosol] + aldehydo-D-xylose [extracellular space] -> ADP [cytosol] + proton [cytosol] + hydrogenphosphate [cytosol] + aldehydo-D-xylose [cytosol]. D-xylose transport via ABC system, no gene assigned.
- ATP [cytosol] + Water [cytosol] + Zinc [extracellular space] -> ADP [cytosol] + proton [cytosol] + hydrogenphosphate [cytosol] + Zinc [cytosol]. zinc transport via ABC system (EC 3.6.3.5), encoded by 553973.6.peg.1153.
- L-glutamate(1-) [extracellular space] + Sodium [extracellular space] -> L-glutamate(1-) [cytosol] + Sodium [cytosol]. Major Facilitator (Mfs) Tcdb:2.A.18.6.3, encoded by 553973.6.peg.2411 or 553973.6.peg.3137.
- Chloride [extracellular space] <-> Chloride [cytosol]. Major Facilitator(MFS) TCDB:2.A.1.14.6, encoded by 553973.6.peg.920.
- ATP [cytosol] + Cu2+ [extracellular space] + Water [cytosol] -> ADP [cytosol] + Cu2+ [cytosol] + proton [cytosol] + hydrogenphosphate [cytosol]. Copper transport via ABC system (EC 3.6.3.4), encoded by 553973.6.peg.1068 or (553973.6.peg.2755 and 553973.6.peg.2757) or 553973.6.peg.357.
- ATP [cytosol] + Cu2+ [cytosol] + Water [cytosol] -> ADP [cytosol] + Cu2+ [extracellular space] + proton [cytosol] + hydrogenphosphate [cytosol]. Copper export via ATPase (EC 3.6.3, 3.6.3.4), encoded by 553973.6.peg.1068 or (553973.6.peg.2755 and 553973.6.peg.2757) or 553973.6.peg.357.
- ATP [cytosol] + Water [cytosol] + potassium [extracellular space] -> ADP [cytosol] + proton [extracellular space] + potassium [cytosol] + hydrogenphosphate [cytosol]. H+/K+ Gastric/Non-Gastric P-ATPase And ABC ATPase (EC 3.6.3.10, 3.6.3.12), encoded by 553973.6.peg.2367 and 553973.6.peg.2368 and 553973.6.peg.2369.
- proton [extracellular space] + potassium [cytosol] <-> proton [cytosol] + potassium [extracellular space]. potassium proton antiporter, encoded by (553973.6.peg.1490 and 553973.6.peg.1491) or (553973.6.peg.571 and 553973.6.peg.572) or (553973.6.peg.699 and 553973.6.peg.700).
- ATP [cytosol] + Water [cytosol] + magnesium [extracellular space] -> ADP [cytosol] + proton [cytosol] + magnesium [cytosol] + hydrogenphosphate [cytosol]. magnesium transport via ABC system (EC 3.6.3.2), no gene assigned.
- magnesium [cytosol] <-> magnesium [extracellular space]. magnesium transport in/out via permease (no H+), encoded by 553973.6.peg.2362 or 553973.6.peg.99.
- ATP [cytosol] + Water [cytosol] + D-ribose [cytosol] -> ADP [cytosol] + proton [cytosol] + hydrogenphosphate [cytosol] + D-ribose [extracellular space]. D-ribose transport out via ABC system, encoded by (553973.6.peg.1149 and 553973.6.peg.1150) or (553973.6.peg.1212 and 553973.6.peg.1213 and 553973.6.peg.1214) or (553973.6.peg.1249 and 553973.6.peg.1250) or (553973.6.peg.1264 and 553973.6.peg.1265) or (553973.6.peg.1278 and 553973.6.peg.1279) or (553973.6.peg.1300 and 553973.6.peg.1301) or (553973.6.peg.1322 and 553973.6.peg.1323) or (553973.6.peg.1539 and 553973.6.peg.1540 and 553973.6.peg.1541 and 553973.6.peg.1542) or (553973.6.peg.1780 and 553973.6.peg.1781 and 553973.6.peg.1782) or 553973.6.peg.1791 or (553973.6.peg.1797 and 553973.6.peg.1799) or (553973.6.peg.1872 and 553973.6.peg.1873) or (553973.6.peg.1929 and 553973.6.peg.1930 and 553973.6.peg.1931) or (553973.6.peg.1949 and 553973.6.peg.1951) or (553973.6.peg.203 and 553973.6.peg.205) or (553973.6.peg.2937 and 553973.6.peg.2938 and 553973.6.peg.2939) or (553973.6.peg.3222 and 553973.6.peg.3225) or (553973.6.peg.3247 and 553973.6.peg.3248 and 553973.6.peg.3249) or (553973.6.peg.3318 and 553973.6.peg.3319 and 553973.6.peg.3323 and 553973.6.peg.3325) or (553973.6.peg.3480 and 553973.6.peg.3482 and 553973.6.peg.3484) or (553973.6.peg.3535 and 553973.6.peg.3536 and 553973.6.peg.3537) or 553973.6.peg.985.
- ATP [cytosol] + Water [cytosol] + D-ribose [extracellular space] -> ADP [cytosol] + proton [cytosol] + hydrogenphosphate [cytosol] + D-ribose [cytosol]. D-ribose transport via ABC system (EC 3.6.3.17), encoded by (553973.6.peg.1149 and 553973.6.peg.1150) or (553973.6.peg.1212 and 553973.6.peg.1213 and 553973.6.peg.1214) or (553973.6.peg.1249 and 553973.6.peg.1250) or (553973.6.peg.1264 and 553973.6.peg.1265) or (553973.6.peg.1278 and 553973.6.peg.1279) or (553973.6.peg.1300 and 553973.6.peg.1301) or (553973.6.peg.1322 and 553973.6.peg.1323) or (553973.6.peg.1539 and 553973.6.peg.1540 and 553973.6.peg.1541 and 553973.6.peg.1542) or (553973.6.peg.1780 and 553973.6.peg.1781 and 553973.6.peg.1782) or 553973.6.peg.1791 or (553973.6.peg.1797 and 553973.6.peg.1799) or (553973.6.peg.1872 and 553973.6.peg.1873) or (553973.6.peg.1929 and 553973.6.peg.1930 and 553973.6.peg.1931) or (553973.6.peg.1949 and 553973.6.peg.1951) or (553973.6.peg.203 and 553973.6.peg.205) or (553973.6.peg.2937 and 553973.6.peg.2938 and 553973.6.peg.2939) or (553973.6.peg.3222 and 553973.6.peg.3225) or (553973.6.peg.3247 and 553973.6.peg.3248 and 553973.6.peg.3249) or (553973.6.peg.3318 and 553973.6.peg.3319 and 553973.6.peg.3323 and 553973.6.peg.3325) or (553973.6.peg.3480 and 553973.6.peg.3482 and 553973.6.peg.3484) or (553973.6.peg.3535 and 553973.6.peg.3536 and 553973.6.peg.3537) or 553973.6.peg.985.

Subsystem: Transport, extracellular